Pathway: Mismatch repair - Curtobacterium flaccumfaciens AGQB46
KEGG pathway cpoi03430
Organism: Curtobacterium flaccumfaciens AGQB46 (Prokaryotes > Bacteria > Actinomycetota > Curtobacterium)
Projected from a reference pathway through KEGG orthologs, so not all of it need apply to this organism.
Only part of this genome's gene assignments is listed here.
Class: Genetic Information Processing > Replication and repair

DNA mismatch repair (MMR) is a highly conserved biological pathway that plays a key role in maintaining genomic stability. MMR corrects DNA mismatches generated during DNA replication, thereby preventing mutations from becoming permanent in dividing cells. MMR also suppresses homologous recombination and was recently shown to play a role in DNA damage signaling. Defects in MMR are associated with genome-wide instability, predisposition to certain types of cancer including HNPCC, resistance to certain chemotherapeutic agents, and abnormalities in meiosis and sterility in mammalian systems. The Escherichia coli MMR pathway has been extensively studied and is well characterized. In E. coli, the mismatch-activated MutS-MutL-ATP complex licenses MutH to incise the nearest unmethylated GATC sequence. UvrD and an exonuclease generate a gap. This gap is filled by pol III and DNA ligase. The GATC sites are then methylated by Dam. Several human MMR proteins have been identified based on their homology to E. coli MMR proteins. These include human homologs of MutS and MutL. Although E. coli MutS and MutL proteins are homodimers, human MutS and MutL homologs are heterodimers. The role of hemimethylated dGATC sites as a signal for strand discrimination is not conserved from E. coli to human. Human MMR is presumed to be nick-directed in vivo, and is thought to discriminate daughter and template strands using a strand-specific nick.

Genes
* ligA (OE229_07470): DNA ligase (NAD+) [K01972; EC 6.5.1.2]
* dnaE (OE229_09885): DNA polymerase III subunit alpha [K02337; EC 2.7.7.7]
* dnaN (OE229_02590): DNA polymerase III subunit beta [K02338; EC 2.7.7.7]
* OE229_14415: DNA polymerase III subunit delta' [K02341; EC 2.7.7.7]
* OE229_06990: exonuclease domain-containing protein [K02342; EC 2.7.7.7]
* OE229_11990: 3'-5' exonuclease [K02342; EC 2.7.7.7]
* xseA (OE229_06895): exodeoxyribonuclease VII large subunit [K03601; EC 3.1.11.6]
* OE229_07330: ATP-dependent helicase [K03657; EC 5.6.2.4]
